Carotenoid biosynthesis in an organism or community that the file does not name
Subsystem of CoolingWater_MM_SEED_model (rprops/Ramlibacter--CW), a genome-scale metabolic model of an organism or community that the file does not name. It holds 8 reactions and 3 genes.
The model file names no subsystems; reactions are grouped by the subsystem or pathway that their identifiers have in BiGG, VMH, KEGG or MetaCyc, so a group may be only a fragment of its pathway.

- 2 Geranylgeranyl diphosphate => PPi + H+ + Prephytoene diphosphate in the cytosol_1. Geranylgeranyl diphosphate geranylgeranyl diphosphate geranylgeranyltransferase c1 (EC 2.5.1.32, 2.5.1.99), encoded by Ga0182881_101128.
- Prephytoene diphosphate => PPi + H+ + 15-cis-Phytoene in the cytosol_1. prephytoene diphosphate geranylgeranyl diphosphate geranylgeranyltransferase c1 (EC 2.5.1.32), encoded by Ga0182881_101128.
- Prephytoene diphosphate => PPi + H+ + Phytoene in the cytosol_1. prephytoene diphosphate geranylgeranyl diphosphate geranylgeranyltransferase c1 (EC 2.5.1.32), encoded by Ga0182881_101128.
- 2 Geranylgeranyl diphosphate => PPi + H+ + Prephytoene diphosphate in the cytosol_2. Geranylgeranyl diphosphate geranylgeranyl diphosphate geranylgeranyltransferase c2 (EC 2.5.1.32, 2.5.1.99), encoded by Ga0182890_108263.
- Prephytoene diphosphate => PPi + H+ + 15-cis-Phytoene in the cytosol_2. prephytoene diphosphate geranylgeranyl diphosphate geranylgeranyltransferase c2 (EC 2.5.1.32), encoded by Ga0182890_108263.
- Prephytoene diphosphate => PPi + H+ + Phytoene in the cytosol_2. prephytoene diphosphate geranylgeranyl diphosphate geranylgeranyltransferase c2 (EC 2.5.1.32), encoded by Ga0182890_108263.
- Violaxanthin <=> Neoxanthin in the cytosol_3. violaxanthin neoxanthin isomerase epoxide opening c3 (EC 5.3.99.9), encoded by Ga0182879_104220.
- 9'-cis-Neoxanthin <=> 9-cis-Violaxanthin in the cytosol_3. violaxanthin neoxanthin isomerase epoxide opening c3 (EC 5.3.99.9), encoded by Ga0182879_104220.